# Fatty acid metabolism - Prosthecochloris sp. CIB 2401
KEGG pathway proc01212
Organism: Prosthecochloris sp. CIB 2401 (Prokaryotes > Bacteria > Chlorobiota > Prosthecochloris)
Projected from a reference pathway through KEGG orthologs, so not all of it need apply to this organism.
Class: Pathway map

Fatty acid biosynthesis, elongation (module M00083, complete in this genome)
(1) Acetyl-[acyl-carrier protein] + Malonyl-[acyl-carrier protein] => Acetoacetyl-[acp]. Acetyl-[acyl-carrier protein] + Malonyl-[acyl-carrier protein] <=> Acetoacetyl-[acp] + CO2 + Acyl-carrier protein (R04355, EC 2.3.1.179). Catalysed by 3-oxoacyl-[acyl-carrier-protein] synthase II: fabF (Ptc2401_00135).
(2) Acetoacetyl-[acp] => (3R)-3-Hydroxybutanoyl-[acyl-carrier protein]. (3R)-3-Hydroxybutanoyl-[acyl-carrier protein] + NADP+ <=> Acetoacetyl-[acp] + NADPH + H+ (R04533, EC 1.1.1.100). Catalysed by 3-oxoacyl-[acyl-carrier protein] reductase: fabG_1 (Ptc2401_00137).
(3) (3R)-3-Hydroxybutanoyl-[acyl-carrier protein] => But-2-enoyl-[acyl-carrier protein]. (3R)-3-Hydroxybutanoyl-[acyl-carrier protein] <=> But-2-enoyl-[acyl-carrier protein] + H2O (R04428, EC 4.2.1.59). Catalysed by UDP-3-O-[3-hydroxymyristoyl] N-acetylglucosamine deacetylase / 3-hydroxyacyl-[acyl-carrier-protein] dehydratase: lpxC (Ptc2401_00520).
(4) But-2-enoyl-[acyl-carrier protein] => Butyryl-[acp]. Butyryl-[acp] + NAD+ <=> But-2-enoyl-[acyl-carrier protein] + NADH + H+ (R04429, EC 1.3.1.9). Catalysed by enoyl-[acyl-carrier protein] reductase I: fabI (Ptc2401_00494). Alternatively: Butyryl-[acp] + NADP+ <=> But-2-enoyl-[acyl-carrier protein] + NADPH + H+ (R04430, EC 1.3.1.10). Catalysed by enoyl-[acyl-carrier protein] reductase I: fabI.
(5) Butyryl-[acp] + Malonyl-[acyl-carrier protein] => 3-Oxohexanoyl-[acp]. Butyryl-[acp] + Malonyl-[acyl-carrier protein] <=> 3-Oxohexanoyl-[acp] + CO2 + Acyl-carrier protein (R04952, EC 2.3.1.179). Catalysed by 3-oxoacyl-[acyl-carrier-protein] synthase II: fabF.
(6) 3-Oxohexanoyl-[acp] => (3R)-3-Hydroxyhexanoyl-[acyl-carrier protein]. (3R)-3-Hydroxyhexanoyl-[acyl-carrier protein] + NADP+ <=> 3-Oxohexanoyl-[acp] + NADPH + H+ (R04953, EC 1.1.1.100). Catalysed by 3-oxoacyl-[acyl-carrier protein] reductase: fabG_1.
(7) (3R)-3-Hydroxyhexanoyl-[acyl-carrier protein] => trans-Hex-2-enoyl-[acp]. (3R)-3-Hydroxyhexanoyl-[acyl-carrier protein] <=> trans-Hex-2-enoyl-[acp] + H2O (R04954, EC 4.2.1.59). Catalysed by UDP-3-O-[3-hydroxymyristoyl] N-acetylglucosamine deacetylase / 3-hydroxyacyl-[acyl-carrier-protein] dehydratase: lpxC.
(8) trans-Hex-2-enoyl-[acp] => Hexanoyl-[acp]. Hexanoyl-[acp] + NAD+ <=> trans-Hex-2-enoyl-[acp] + NADH + H+ (R04955, EC 1.3.1.9). Catalysed by enoyl-[acyl-carrier protein] reductase I: fabI. Alternatively: Hexanoyl-[acp] + NADP+ <=> trans-Hex-2-enoyl-[acp] + NADPH + H+ (R04956, EC 1.3.1.10). Catalysed by enoyl-[acyl-carrier protein] reductase I: fabI.
(9) Hexanoyl-[acp] + Malonyl-[acyl-carrier protein] => 3-Oxooctanoyl-[acp]. Hexanoyl-[acp] + Malonyl-[acyl-carrier protein] <=> 3-Oxooctanoyl-[acp] + CO2 + Acyl-carrier protein (R04957, EC 2.3.1.179). Catalysed by 3-oxoacyl-[acyl-carrier-protein] synthase II: fabF.
(10) 3-Oxooctanoyl-[acp] => (3R)-3-Hydroxyoctanoyl-[acyl-carrier protein]. (3R)-3-Hydroxyoctanoyl-[acyl-carrier protein] + NADP+ <=> 3-Oxooctanoyl-[acp] + NADPH + H+ (R04536, EC 1.1.1.100). Catalysed by 3-oxoacyl-[acyl-carrier protein] reductase: fabG_1.
(11) (3R)-3-Hydroxyoctanoyl-[acyl-carrier protein] => trans-Oct-2-enoyl-[acp]. (3R)-3-Hydroxyoctanoyl-[acyl-carrier protein] <=> trans-Oct-2-enoyl-[acp] + H2O (R04537, EC 4.2.1.59). Catalysed by UDP-3-O-[3-hydroxymyristoyl] N-acetylglucosamine deacetylase / 3-hydroxyacyl-[acyl-carrier-protein] dehydratase: lpxC.
(12) trans-Oct-2-enoyl-[acp] => Octanoyl-[acp]. Octanoyl-[acp] + NAD+ <=> trans-Oct-2-enoyl-[acp] + NADH + H+ (R04958, EC 1.3.1.9). Catalysed by enoyl-[acyl-carrier protein] reductase I: fabI. Alternatively: Octanoyl-[acp] + NADP+ <=> trans-Oct-2-enoyl-[acp] + NADPH + H+ (R04959, EC 1.3.1.10). Catalysed by enoyl-[acyl-carrier protein] reductase I: fabI.
(13) Octanoyl-[acp] + Malonyl-[acyl-carrier protein] => 3-Oxodecanoyl-[acp]. Octanoyl-[acp] + Malonyl-[acyl-carrier protein] <=> 3-Oxodecanoyl-[acp] + CO2 + Acyl-carrier protein (R04960, EC 2.3.1.179). Catalysed by 3-oxoacyl-[acyl-carrier-protein] synthase II: fabF.
(14) 3-Oxodecanoyl-[acp] => (3R)-3-Hydroxydecanoyl-[acyl-carrier protein]. (3R)-3-Hydroxydecanoyl-[acyl-carrier protein] + NADP+ <=> 3-Oxodecanoyl-[acp] + NADPH (R04534, EC 1.1.1.100). Catalysed by 3-oxoacyl-[acyl-carrier protein] reductase: fabG_1.
(15) (3R)-3-Hydroxydecanoyl-[acyl-carrier protein] => trans-Dec-2-enoyl-[acp]. (3R)-3-Hydroxydecanoyl-[acyl-carrier protein] <=> trans-Dec-2-enoyl-[acp] + H2O (R04535, EC 4.2.1.59). Catalysed by UDP-3-O-[3-hydroxymyristoyl] N-acetylglucosamine deacetylase / 3-hydroxyacyl-[acyl-carrier-protein] dehydratase: lpxC.
(16) trans-Dec-2-enoyl-[acp] => Decanoyl-[acp]. Decanoyl-[acp] + NAD+ <=> trans-Dec-2-enoyl-[acp] + NADH + H+ (R04961, EC 1.3.1.9). Catalysed by enoyl-[acyl-carrier protein] reductase I: fabI. Alternatively: Decanoyl-[acp] + NADP+ <=> trans-Dec-2-enoyl-[acp] + NADPH + H+ (R04962, EC 1.3.1.10). Catalysed by enoyl-[acyl-carrier protein] reductase I: fabI.
(17) Decanoyl-[acp] + Malonyl-[acyl-carrier protein] => 3-Oxododecanoyl-[acp]. Decanoyl-[acp] + Malonyl-[acyl-carrier protein] <=> 3-Oxododecanoyl-[acp] + CO2 + Acyl-carrier protein (R04963, EC 2.3.1.179). Catalysed by 3-oxoacyl-[acyl-carrier-protein] synthase II: fabF.
(18) 3-Oxododecanoyl-[acp] => (3R)-3-Hydroxydodecanoyl-[acyl-carrier protein]. (3R)-3-Hydroxydodecanoyl-[acyl-carrier protein] + NADP+ <=> 3-Oxododecanoyl-[acp] + NADPH + H+ (R04964, EC 1.1.1.100). Catalysed by 3-oxoacyl-[acyl-carrier protein] reductase: fabG_1.
(19) (3R)-3-Hydroxydodecanoyl-[acyl-carrier protein] => trans-Dodec-2-enoyl-[acp]. (3R)-3-Hydroxydodecanoyl-[acyl-carrier protein] <=> trans-Dodec-2-enoyl-[acp] + H2O (R04965, EC 4.2.1.59). Catalysed by UDP-3-O-[3-hydroxymyristoyl] N-acetylglucosamine deacetylase / 3-hydroxyacyl-[acyl-carrier-protein] dehydratase: lpxC.
(20) trans-Dodec-2-enoyl-[acp] => Dodecanoyl-[acyl-carrier protein]. Dodecanoyl-[acyl-carrier protein] + NAD+ <=> trans-Dodec-2-enoyl-[acp] + NADH + H+ (R04724, EC 1.3.1.9). Catalysed by enoyl-[acyl-carrier protein] reductase I: fabI. Alternatively: Dodecanoyl-[acyl-carrier protein] + NADP+ <=> trans-Dodec-2-enoyl-[acp] + NADPH + H+ (R04725, EC 1.3.1.10). Catalysed by enoyl-[acyl-carrier protein] reductase I: fabI.
(21) Dodecanoyl-[acyl-carrier protein] + Malonyl-[acyl-carrier protein] => 3-Oxotetradecanoyl-[acp]. Dodecanoyl-[acyl-carrier protein] + Malonyl-[acyl-carrier protein] <=> 3-Oxotetradecanoyl-[acp] + CO2 + Acyl-carrier protein (R04726, EC 2.3.1.179). Catalysed by 3-oxoacyl-[acyl-carrier-protein] synthase II: fabF.
(22) 3-Oxotetradecanoyl-[acp] => (3R)-3-Hydroxytetradecanoyl-[acyl-carrier protein]. (3R)-3-Hydroxytetradecanoyl-[acyl-carrier protein] + NADP+ <=> 3-Oxotetradecanoyl-[acp] + NADPH + H+ (R04566, EC 1.1.1.100). Catalysed by 3-oxoacyl-[acyl-carrier protein] reductase: fabG_1.
(23) (3R)-3-Hydroxytetradecanoyl-[acyl-carrier protein] => trans-Tetradec-2-enoyl-[acp]. (3R)-3-Hydroxytetradecanoyl-[acyl-carrier protein] <=> trans-Tetradec-2-enoyl-[acp] + H2O (R04568, EC 4.2.1.59). Catalysed by UDP-3-O-[3-hydroxymyristoyl] N-acetylglucosamine deacetylase / 3-hydroxyacyl-[acyl-carrier-protein] dehydratase: lpxC.
(24) trans-Tetradec-2-enoyl-[acp] => Tetradecanoyl-[acp]. Tetradecanoyl-[acp] + NAD+ <=> trans-Tetradec-2-enoyl-[acp] + NADH + H+ (R04966, EC 1.3.1.9). Catalysed by enoyl-[acyl-carrier protein] reductase I: fabI. Alternatively: Tetradecanoyl-[acp] + NADP+ <=> trans-Tetradec-2-enoyl-[acp] + NADPH + H+ (R04967, EC 1.3.1.10). Catalysed by enoyl-[acyl-carrier protein] reductase I: fabI.
(25) Tetradecanoyl-[acp] + Malonyl-[acyl-carrier protein] => 3-Oxohexadecanoyl-[acp]. Tetradecanoyl-[acp] + Malonyl-[acyl-carrier protein] <=> 3-Oxohexadecanoyl-[acp] + CO2 + Acyl-carrier protein (R04968, EC 2.3.1.179). Catalysed by 3-oxoacyl-[acyl-carrier-protein] synthase II: fabF.
(26) 3-Oxohexadecanoyl-[acp] => (3R)-3-Hydroxypalmitoyl-[acyl-carrier protein]. (3R)-3-Hydroxypalmitoyl-[acyl-carrier protein] + NADP+ <=> 3-Oxohexadecanoyl-[acp] + NADPH + H+ (R04543, EC 1.1.1.100). Catalysed by 3-oxoacyl-[acyl-carrier protein] reductase: fabG_1.
(27) (3R)-3-Hydroxypalmitoyl-[acyl-carrier protein] => trans-Hexadec-2-enoyl-[acp]. (3R)-3-Hydroxypalmitoyl-[acyl-carrier protein] <=> trans-Hexadec-2-enoyl-[acp] + H2O (R04544, EC 4.2.1.59). Catalysed by UDP-3-O-[3-hydroxymyristoyl] N-acetylglucosamine deacetylase / 3-hydroxyacyl-[acyl-carrier-protein] dehydratase: lpxC.
(28) trans-Hexadec-2-enoyl-[acp] => Hexadecanoyl-[acp]. Hexadecanoyl-[acp] + NAD+ <=> trans-Hexadec-2-enoyl-[acp] + NADH + H+ (R04969, EC 1.3.1.9). Catalysed by enoyl-[acyl-carrier protein] reductase I: fabI. Alternatively: Hexadecanoyl-[acp] + NADP+ <=> trans-Hexadec-2-enoyl-[acp] + NADPH + H+ (R04970, EC 1.3.1.10). Catalysed by enoyl-[acyl-carrier protein] reductase I: fabI.

Fatty acid biosynthesis, initiation (module M00082, complete in this genome)
(1) Acetyl-CoA => Malonyl-CoA. ATP + Acetyl-CoA + HCO3- <=> ADP + Orthophosphate + Malonyl-CoA (R00742, EC 6.4.1.2). Catalysed by acetyl-CoA carboxylase, biotin carboxylase subunit: accC (Ptc2401_00269); acetyl-CoA carboxylase carboxyl transferase subunit alpha: accA (Ptc2401_00273); acetyl-CoA carboxylase carboxyl transferase subunit beta: accD (Ptc2401_01930); acetyl-CoA carboxylase biotin carboxyl carrier protein: accB (Ptc2401_00270).
(2) Malonyl-CoA => Malonyl-[acyl-carrier protein]. Malonyl-CoA + Acyl-carrier protein <=> CoA + Malonyl-[acyl-carrier protein] (R01626, EC 2.3.1.39). Catalysed by [acyl-carrier-protein] S-malonyltransferase: fabD (Ptc2401_00138).
(3) From the substrate of step 1: Acetyl-CoA => Acetyl-[acyl-carrier protein]. Reaction R01624. No gene is listed for this step.
(4) Acetyl-[acyl-carrier protein] + Malonyl-[acyl-carrier protein] => Acetoacetyl-[acp]. Reaction R04355 (fabF), as in step 1 of module M00083.
  Alternative to steps 3-4: Acetyl-CoA + Malonyl-[acyl-carrier protein] => Acetoacetyl-[acp]. Acetyl-CoA + Malonyl-[acyl-carrier protein] <=> Acetoacetyl-[acp] + CoA + CO2 (R10707, EC 2.3.1.180). Catalysed by 3-oxoacyl-[acyl-carrier-protein] synthase III: fabHA (Ptc2401_00139).

Further reactions
  Hexadecanoic acid => Palmitoyl-CoA. ATP + Hexadecanoic acid + CoA <=> AMP + Palmitoyl-CoA + Diphosphate (R01280, EC 6.2.1.3). Catalysed by long-chain-fatty-acid---CoA ligase: Ptc2401_01081, fadD (Ptc2401_01102).
  Hexadecanoyl-[acp] => 3-Oxostearoyl-[acp]. Hexadecanoyl-[acp] + Malonyl-[acyl-carrier protein] <=> 3-Oxostearoyl-[acp] + Acyl-carrier protein + CO2 (R07762, EC 2.3.1.179). Catalysed by 3-oxoacyl-[acyl-carrier-protein] synthase II: fabF.
  3-Oxostearoyl-[acp] => (3R)-3-Hydroxyoctadecanoyl-[acyl-carrier protein]. 3-Oxostearoyl-[acp] + NADPH + H+ <=> (3R)-3-Hydroxyoctadecanoyl-[acyl-carrier protein] + NADP+ (R07763, EC 1.1.1.100). Catalysed by 3-oxoacyl-[acyl-carrier protein] reductase: fabG_1.
  (2E)-Octadecenoyl-[acp] => Octadecanoyl-[acyl-carrier protein]. (2E)-Octadecenoyl-[acp] + NADH + H+ <=> Octadecanoyl-[acyl-carrier protein] + NAD+ (R07765, EC 1.3.1.9). Catalysed by enoyl-[acyl-carrier protein] reductase I: fabI.

Modules complete in this genome
  beta-Oxidation, acyl-CoA synthesis (M00086)
  Fatty acid biosynthesis, initiation (M00082)
  Fatty acid biosynthesis, elongation (M00083)
